# Microbial metabolism in diverse environments - Paraburkholderia atlantica CCGE1002 (part 1 of 3)
KEGG pathway bge01120
Organism: Paraburkholderia atlantica CCGE1002 (Prokaryotes > Bacteria > Betaproteobacteria > Paraburkholderia)
Derived from the reference map by orthology, which does not show that the pathway is active here.
Class: Pathway map

## Reductive pentose phosphate cycle (Calvin cycle) (module M00165, complete in this genome)
1) CO2 + D-Ribulose 1,5-bisphosphate <=> 3-Phospho-D-glycerate. D-Ribulose 1,5-bisphosphate + CO2 + H2O <=> 2 3-Phospho-D-glycerate (R00024, EC 4.1.1.39). Catalysed by ribulose-bisphosphate carboxylase large chain: BC1002_3207; ribulose-bisphosphate carboxylase small chain: BC1002_3208.
2) 3-Phospho-D-glycerate <=> 3-Phospho-D-glyceroyl phosphate. ATP + 3-Phospho-D-glycerate <=> ADP + 3-Phospho-D-glyceroyl phosphate (R01512, EC 2.7.2.3). Catalysed by phosphoglycerate kinase: BC1002_2537.
3) 3-Phospho-D-glyceroyl phosphate <=> D-Glyceraldehyde 3-phosphate. D-Glyceraldehyde 3-phosphate + Orthophosphate + NAD+ <=> 3-Phospho-D-glyceroyl phosphate + NADH + H+ (R01061, EC 1.2.1.12). Catalysed by glyceraldehyde 3-phosphate dehydrogenase (phosphorylating): BC1002_2652.
4) D-Glyceraldehyde 3-phosphate <=> Glycerone phosphate (R01015, EC 5.3.1.1). Catalysed by triosephosphate isomerase (TIM): BC1002_0954.
5) D-Glyceraldehyde 3-phosphate + Glycerone phosphate <=> D-Fructose 1,6-bisphosphate. D-Fructose 1,6-bisphosphate <=> Glycerone phosphate + D-Glyceraldehyde 3-phosphate (R01068, EC 4.1.2.13). Catalysed by fructose-bisphosphate aldolase, class I: BC1002_3891; fructose-bisphosphate aldolase, class II: BC1002_2535, BC1002_3213.
6) D-Fructose 1,6-bisphosphate <=> D-Fructose 6-phosphate. D-Fructose 1,6-bisphosphate + H2O <=> D-Fructose 6-phosphate + Orthophosphate (R00762, EC 3.1.3.11). Catalysed by fructose-1,6-bisphosphatase I / sedoheptulose-1,7-bisphosphatase: BC1002_3210; fructose-1,6-bisphosphatase I: BC1002_2284.
7) D-Fructose 6-phosphate + D-Glyceraldehyde 3-phosphate <=> D-Erythrose 4-phosphate + D-Xylulose 5-phosphate (R01067, EC 2.2.1.1). Catalysed by transketolase: BC1002_2653, BC1002_3212, BC1002_3922, BC1002_6124, BC1002_6125.
8) D-Erythrose 4-phosphate + Glycerone phosphate <=> Sedoheptulose 1,7-bisphosphate. Sedoheptulose 1,7-bisphosphate <=> Glycerone phosphate + D-Erythrose 4-phosphate (R01829, EC 4.1.2.13). Catalysed by fructose-bisphosphate aldolase, class I: BC1002_3891; fructose-bisphosphate aldolase, class II: BC1002_2535, BC1002_3213.
9) From the product of step 7: D-Erythrose 4-phosphate + D-Fructose 6-phosphate <=> Sedoheptulose 7-phosphate + D-Glyceraldehyde 3-phosphate. Sedoheptulose 7-phosphate + D-Glyceraldehyde 3-phosphate <=> D-Erythrose 4-phosphate + D-Fructose 6-phosphate (R08575, EC 2.2.1.2). Catalysed by transaldolase: BC1002_0856.
10) From the product of step 8: Sedoheptulose 1,7-bisphosphate <=> Sedoheptulose 7-phosphate. Sedoheptulose 1,7-bisphosphate + H2O <=> Sedoheptulose 7-phosphate + Orthophosphate (R01845, EC 3.1.3.11, 3.1.3.37). Catalysed by fructose-1,6-bisphosphatase I / sedoheptulose-1,7-bisphosphatase: BC1002_3210.
11) Sedoheptulose 7-phosphate + D-Glyceraldehyde 3-phosphate <=> D-Ribose 5-phosphate + D-Xylulose 5-phosphate (R01641, EC 2.2.1.1). Catalysed by transketolase: BC1002_2653, BC1002_3212, BC1002_3922, BC1002_6124, BC1002_6125.
12) D-Ribose 5-phosphate <=> D-Ribulose 5-phosphate (R01056, EC 5.3.1.6). Catalysed by ribose 5-phosphate isomerase A: BC1002_1288.
13) From the product of step 11: D-Xylulose 5-phosphate <=> D-Ribulose 5-phosphate. D-Ribulose 5-phosphate <=> D-Xylulose 5-phosphate (R01529, EC 5.1.3.1). Catalysed by ribulose-phosphate 3-epimerase: BC1002_2752, BC1002_3214.
14) D-Ribulose 5-phosphate <=> D-Ribulose 1,5-bisphosphate. ATP + D-Ribulose 5-phosphate <=> ADP + D-Ribulose 1,5-bisphosphate (R01523, EC 2.7.1.19). Catalysed by phosphoribulokinase: BC1002_3211.

## Pentose phosphate pathway (Pentose phosphate cycle) (module M00004, complete in this genome)
1) beta-D-Glucose 6-phosphate <=> D-Glucono-1,5-lactone 6-phosphate. beta-D-Glucose 6-phosphate + NADP+ <=> D-Glucono-1,5-lactone 6-phosphate + NADPH + H+ (R02736, EC 1.1.1.363, 1.1.1.49). Catalysed by glucose-6-phosphate 1-dehydrogenase: BC1002_0742, BC1002_3729, BC1002_5019. Alternatively: beta-D-Glucose 6-phosphate + NAD+ <=> D-Glucono-1,5-lactone 6-phosphate + NADH + H+ (R10907, EC 1.1.1.363). Catalysed by glucose-6-phosphate 1-dehydrogenase: BC1002_0742, BC1002_3729, BC1002_5019.
2) D-Glucono-1,5-lactone 6-phosphate <=> 6-Phospho-D-gluconate. D-Glucono-1,5-lactone 6-phosphate + H2O <=> 6-Phospho-D-gluconate (R02035, EC 3.1.1.31). Catalysed by 6-phosphogluconolactonase: BC1002_0741; 6-phosphogluconolactonase: BC1002_0870.
3) 6-Phospho-D-gluconate <=> D-Ribulose 5-phosphate. 6-Phospho-D-gluconate + NADP+ <=> D-Ribulose 5-phosphate + CO2 + NADPH + H+ (R01528, EC 1.1.1.44). Catalysed by 6-phosphogluconate dehydrogenase: BC1002_3424, BC1002_3885. Alternatively: 6-Phospho-D-gluconate + NAD+ <=> D-Ribulose 5-phosphate + CO2 + NADH + H+ (R10221, EC 1.1.1.343). Catalysed by 6-phosphogluconate dehydrogenase: BC1002_3424, BC1002_3885.
4) D-Ribulose 5-phosphate <=> D-Xylulose 5-phosphate. Reaction R01529 (BC1002_2752, BC1002_3214), as in step 13 of module M00165.
5) From the product of step 3: D-Ribulose 5-phosphate <=> D-Ribose 5-phosphate. Reaction R01056 (BC1002_1288), as in step 12 of module M00165.
6) D-Ribose 5-phosphate + D-Xylulose 5-phosphate <=> Sedoheptulose 7-phosphate + D-Glyceraldehyde 3-phosphate. Reaction R01641 (BC1002_2653, BC1002_3212, BC1002_3922, BC1002_6124, BC1002_6125), as in step 11 of module M00165.
7) Sedoheptulose 7-phosphate + D-Glyceraldehyde 3-phosphate <=> D-Erythrose 4-phosphate + D-Fructose 6-phosphate. Reaction R08575 (BC1002_0856), as in step 9 of module M00165.
8) D-Erythrose 4-phosphate + D-Xylulose 5-phosphate <=> D-Fructose 6-phosphate + D-Glyceraldehyde 3-phosphate. Reaction R01067 (BC1002_2653, BC1002_3212, BC1002_3922, BC1002_6124, BC1002_6125), as in step 7 of module M00165.
9) D-Fructose 6-phosphate <=> alpha-D-Glucose 6-phosphate. alpha-D-Glucose 6-phosphate <=> D-Fructose 6-phosphate (R13199, EC 5.3.1.9). Catalysed by glucose-6-phosphate isomerase: BC1002_1463.
10) alpha-D-Glucose 6-phosphate <=> beta-D-Glucose 6-phosphate (R02739, EC 5.3.1.9). Catalysed by glucose-6-phosphate isomerase: BC1002_1463.

## Benzoate degradation, benzoate => catechol / methylbenzoate => methylcatechol (module M00551, complete in this genome)
1) Benzoate <=> (1R,6S)-1,6-Dihydroxycyclohexa-2,4-diene-1-carboxylate. Benzoate + NADH + H+ + Oxygen <=> (1R,6S)-1,6-Dihydroxycyclohexa-2,4-diene-1-carboxylate + NAD+ (R05621, EC 1.14.12.10). Catalysed by benzoate/toluate 1,2-dioxygenase subunit alpha: BC1002_6180; benzoate/toluate 1,2-dioxygenase subunit beta: BC1002_6179; benzoate/toluate 1,2-dioxygenase reductase component: BC1002_4123, BC1002_6178.
2) (1R,6S)-1,6-Dihydroxycyclohexa-2,4-diene-1-carboxylate <=> Catechol. (1R,6S)-1,6-Dihydroxycyclohexa-2,4-diene-1-carboxylate + NAD+ <=> Catechol + NADH + CO2 + H+ (R00813, EC 1.3.1.25). Catalysed by dihydroxycyclohexadiene carboxylate dehydrogenase: BC1002_6177.
3) New starting compound: Toluate <=> cis-1,2-Dihydroxy-4-methylcyclohexa-3,5-diene-1-carboxylate. Toluate + Oxygen + NADH + H+ <=> cis-1,2-Dihydroxy-4-methylcyclohexa-3,5-diene-1-carboxylate + NAD+ (R05290, EC 1.14.12.-). Catalysed by benzoate/toluate 1,2-dioxygenase subunit alpha: BC1002_6180; benzoate/toluate 1,2-dioxygenase subunit beta: BC1002_6179; benzoate/toluate 1,2-dioxygenase reductase component: BC1002_4123, BC1002_6178.
4) cis-1,2-Dihydroxy-4-methylcyclohexa-3,5-diene-1-carboxylate <=> 4-Methylcatechol. cis-1,2-Dihydroxy-4-methylcyclohexa-3,5-diene-1-carboxylate + NAD+ <=> 4-Methylcatechol + CO2 + NADH + H+ (R05292, EC 1.3.1.67). Catalysed by dihydroxycyclohexadiene carboxylate dehydrogenase: BC1002_6177.
5) New starting compound: o-Toluate <=> 1,2-Dihydroxy-6-methylcyclohexa-3,5-dienecarboxylate. o-Toluate + Oxygen + NADH + H+ <=> 1,2-Dihydroxy-6-methylcyclohexa-3,5-dienecarboxylate + NAD+ (R05428, EC 1.14.12.-). Catalysed by benzoate/toluate 1,2-dioxygenase subunit alpha: BC1002_6180; benzoate/toluate 1,2-dioxygenase subunit beta: BC1002_6179; benzoate/toluate 1,2-dioxygenase reductase component: BC1002_4123, BC1002_6178.
6) 1,2-Dihydroxy-6-methylcyclohexa-3,5-dienecarboxylate <=> 2,3-Dihydroxytoluene. 1,2-Dihydroxy-6-methylcyclohexa-3,5-dienecarboxylate + NAD+ <=> 2,3-Dihydroxytoluene + NADH + CO2 + H+ (R05314, EC 1.3.1.68). Catalysed by dihydroxycyclohexadiene carboxylate dehydrogenase: BC1002_6177.
7) New starting compound: m-Methylbenzoate <=> 1,6-Dihydroxy-5-methylcyclohexa-2,4-dienecarboxylate. m-Methylbenzoate + NADH + Oxygen + H+ <=> 1,6-Dihydroxy-5-methylcyclohexa-2,4-dienecarboxylate + NAD+ (R05665, EC 1.14.12.-). Catalysed by benzoate/toluate 1,2-dioxygenase subunit alpha: BC1002_6180; benzoate/toluate 1,2-dioxygenase subunit beta: BC1002_6179; benzoate/toluate 1,2-dioxygenase reductase component: BC1002_4123, BC1002_6178.
8) 1,6-Dihydroxy-5-methylcyclohexa-2,4-dienecarboxylate <=> 2,3-Dihydroxytoluene. 1,6-Dihydroxy-5-methylcyclohexa-2,4-dienecarboxylate + NAD+ <=> 2,3-Dihydroxytoluene + CO2 + NADH + H+ (R05309, EC 1.3.1.-). Catalysed by dihydroxycyclohexadiene carboxylate dehydrogenase: BC1002_6177.

## Trans-cinnamate degradation, trans-cinnamate => acetyl-CoA (module M00545, complete in this genome)
1) trans-Cinnamate <=> cis-3-(3-Carboxyethenyl)-3,5-cyclohexadiene-1,2-diol. trans-Cinnamate + Oxygen + NADH + H+ <=> cis-3-(3-Carboxyethenyl)-3,5-cyclohexadiene-1,2-diol + NAD+ (R06783, EC 1.14.12.19). Catalysed by 3-phenylpropionate/trans-cinnamate dioxygenase ferredoxin component: BC1002_3448.
2) cis-3-(3-Carboxyethenyl)-3,5-cyclohexadiene-1,2-diol <=> trans-2,3-Dihydroxycinnamate. Reaction R06785. No gene is listed for this step.
3) From the substrate of step 1: trans-Cinnamate => trans-3-Hydroxycinnamate. Reaction R06781. No gene is listed for this step.
4) trans-3-Hydroxycinnamate <=> trans-2,3-Dihydroxycinnamate. trans-3-Hydroxycinnamate + Oxygen + NADH + H+ <=> trans-2,3-Dihydroxycinnamate + H2O + NAD+ (R06787, EC 1.14.13.127). Catalysed by 3-(3-hydroxy-phenyl)propionate hydroxylase: BC1002_3962, BC1002_4181, BC1002_4724, BC1002_5798, BC1002_5806, BC1002_5811, BC1002_6621.
5) trans-2,3-Dihydroxycinnamate <=> 2-Hydroxy-6-ketononatrienedioate. trans-2,3-Dihydroxycinnamate + Oxygen <=> 2-Hydroxy-6-ketononatrienedioate (R06788, EC 1.13.11.16). Catalysed by 2,3-dihydroxyphenylpropionate 1,2-dioxygenase: BC1002_4116, BC1002_4723, BC1002_5803.
6) 2-Hydroxy-6-ketononatrienedioate <=> 2-Hydroxy-2,4-pentadienoate. 2-Hydroxy-6-ketononatrienedioate + H2O <=> 2-Hydroxy-2,4-pentadienoate + Fumarate (R06789, EC 3.7.1.14). Catalysed by 2-hydroxy-6-oxonona-2,4-dienedioate hydrolase: BC1002_4106, BC1002_4718, BC1002_5802.
7) 2-Hydroxy-2,4-pentadienoate <=> 4-Hydroxy-2-oxopentanoate. 2-Hydroxy-2,4-pentadienoate + H2O <=> 4-Hydroxy-2-oxopentanoate (R02601, EC 4.2.1.80). Catalysed by 2-keto-4-pentenoate hydratase: BC1002_1673, BC1002_4115, BC1002_4722, BC1002_5145, BC1002_5801.
8) 4-Hydroxy-2-oxopentanoate <=> Acetaldehyde. Acetaldehyde + Pyruvate <=> 4-Hydroxy-2-oxopentanoate (R00750, EC 4.1.3.39). Catalysed by 4-hydroxy 2-oxovalerate aldolase: BC1002_4113, BC1002_4720.
9) Acetaldehyde <=> Acetyl-CoA. Acetaldehyde + CoA + NAD+ <=> Acetyl-CoA + NADH + H+ (R00228, EC 1.2.1.10). Catalysed by acetaldehyde dehydrogenase: BC1002_4114, BC1002_4721.

## Methylcitrate cycle (module M00982, complete in this genome)
1) Oxaloacetate + Propanoyl-CoA <=> 2-Methylcitrate. 2-Methylcitrate + CoA <=> Propanoyl-CoA + Oxaloacetate + H2O (R00931, EC 2.3.3.5). Catalysed by 2-methylcitrate synthase: BC1002_3338, BC1002_5193.
2) 2-Methylcitrate <=> 2-Methyl-trans-aconitate. 2-Methylcitrate <=> 2-Methyl-trans-aconitate + H2O (R11263, EC 4.2.1.117). Catalysed by 2-methylcitrate dehydratase (2-methyl-trans-aconitate forming): BC1002_3339.
3) 2-Methyl-trans-aconitate <=> (Z)-But-2-ene-1,2,3-tricarboxylate (R11264, EC 5.3.3.-). Catalysed by 2-methylaconitate isomerase: BC1002_3340.
- Alternative to steps 2-3: 2-Methylcitrate <=> (Z)-But-2-ene-1,2,3-tricarboxylate. 2-Methylcitrate <=> (Z)-But-2-ene-1,2,3-tricarboxylate + H2O (R04424, EC 4.2.1.79). Catalysed by 2-methylcitrate dehydratase: BC1002_5191.
4) (Z)-But-2-ene-1,2,3-tricarboxylate <=> (2S,3R)-3-Hydroxybutane-1,2,3-tricarboxylate. (2S,3R)-3-Hydroxybutane-1,2,3-tricarboxylate <=> (Z)-But-2-ene-1,2,3-tricarboxylate + H2O (R04425, EC 4.2.1.99). Catalysed by aconitate hydratase 2 / 2-methylisocitrate dehydratase: BC1002_6090.
5) (2S,3R)-3-Hydroxybutane-1,2,3-tricarboxylate <=> Succinate. (2S,3R)-3-Hydroxybutane-1,2,3-tricarboxylate <=> Pyruvate + Succinate (R00409, EC 4.1.3.30). Catalysed by isocitrate/methylisocitrate lyase: BC1002_1802.
6) Succinate <=> Fumarate. Quinone + Succinate <=> Hydroquinone + Fumarate (R02164, EC 1.3.5.1). Catalysed by succinate dehydrogenase flavoprotein subunit: BC1002_5199; succinate dehydrogenase iron-sulfur subunit: BC1002_5200, BC1002_6385; succinate dehydrogenase cytochrome b subunit: BC1002_5197; succinate dehydrogenase membrane anchor subunit: BC1002_5198.
7) Fumarate <=> (S)-Malate. (S)-Malate <=> Fumarate + H2O (R01082, EC 4.2.1.2). Catalysed by fumarate hydratase, class I: BC1002_1030; fumarate hydratase, class II: BC1002_2178.
8) (S)-Malate <=> Oxaloacetate. (S)-Malate + NAD+ <=> Oxaloacetate + NADH + H+ (R00342, EC 1.1.1.37). Catalysed by malate dehydrogenase: BC1002_5195.

## Homoprotocatechuate degradation, homoprotocatechuate => 2-oxohept-3-enedioate (module M00533, complete in this genome)
1) 3,4-Dihydroxyphenylacetate <=> 2-Hydroxy-5-carboxymethylmuconate semialdehyde. 3,4-Dihydroxyphenylacetate + Oxygen <=> 2-Hydroxy-5-carboxymethylmuconate semialdehyde (R03303, EC 1.13.11.15). Catalysed by 3,4-dihydroxyphenylacetate 2,3-dioxygenase: BC1002_3573.
2) 2-Hydroxy-5-carboxymethylmuconate semialdehyde <=> 5-Carboxymethyl-2-hydroxymuconate. 2-Hydroxy-5-carboxymethylmuconate semialdehyde + NAD+ + H2O <=> 5-Carboxymethyl-2-hydroxymuconate + NADH + H+ (R04418, EC 1.2.1.60). Catalysed by 5-carboxymethyl-2-hydroxymuconic-semialdehyde dehydrogenase: BC1002_3574.
3) 5-Carboxymethyl-2-hydroxymuconate <=> 5-Carboxy-2-oxohept-3-enedioate (R04379, EC 5.3.3.10). Catalysed by 5-carboxymethyl-2-hydroxymuconate isomerase: BC1002_3572.
4) 5-Carboxy-2-oxohept-3-enedioate <=> 2-Hydroxyhepta-2,4-dienedioate. 5-Carboxy-2-oxohept-3-enedioate <=> 2-Hydroxyhepta-2,4-dienedioate + CO2 (R04380, EC 4.1.1.68). Catalysed by 5-oxopent-3-ene-1,2,5-tricarboxylate decarboxylase / 2-hydroxyhepta-2,4-diene-1,7-dioate isomerase: BC1002_3575, BC1002_3576.
5) 2-Hydroxyhepta-2,4-dienedioate <=> 2-Oxohept-3-enedioate. 2-Oxohept-3-enedioate <=> 2-Hydroxyhepta-2,4-dienedioate (R04134, EC 5.3.3.-). Catalysed by 5-oxopent-3-ene-1,2,5-tricarboxylate decarboxylase / 2-hydroxyhepta-2,4-diene-1,7-dioate isomerase: BC1002_3575, BC1002_3576.

## Entner-Doudoroff pathway, glucose-6P => glyceraldehyde-3P + pyruvate (module M00008, complete in this genome)
1) beta-D-Glucose 6-phosphate <=> D-Glucono-1,5-lactone 6-phosphate. Reaction R02736 (BC1002_0742, BC1002_3729, BC1002_5019), as in step 1 of module M00004.
2) D-Glucono-1,5-lactone 6-phosphate <=> 6-Phospho-D-gluconate. Reaction R02035 (BC1002_0741, BC1002_0870), as in step 2 of module M00004.
3) 6-Phospho-D-gluconate <=> 2-Dehydro-3-deoxy-6-phospho-D-gluconate. 6-Phospho-D-gluconate <=> 2-Dehydro-3-deoxy-6-phospho-D-gluconate + H2O (R02036, EC 4.2.1.12). Catalysed by phosphogluconate dehydratase: BC1002_2636.
4) 2-Dehydro-3-deoxy-6-phospho-D-gluconate <=> D-Glyceraldehyde 3-phosphate + Pyruvate (R05605, EC 4.1.2.14). Catalysed by 2-dehydro-3-deoxyphosphogluconate aldolase / (4S)-4-hydroxy-2-oxoglutarate aldolase: BC1002_2635.

## Assimilatory sulfate reduction, sulfate => H2S (module M00176, complete in this genome)
1) Sulfate <=> Adenylyl sulfate. ATP + Sulfate <=> Diphosphate + Adenylyl sulfate (R00529, EC 2.7.7.4). Catalysed by sulfate adenylyltransferase subunit 1: BC1002_0697; sulfate adenylyltransferase subunit 2: BC1002_0696.
2) Adenylyl sulfate <=> 3'-Phosphoadenylyl sulfate. ATP + Adenylyl sulfate <=> ADP + 3'-Phosphoadenylyl sulfate (R00509, EC 2.7.1.25). Catalysed by adenylylsulfate kinase: BC1002_0595, BC1002_6874.
3) 3'-Phosphoadenylyl sulfate <=> Sulfite. Thioredoxin + 3'-Phosphoadenylyl sulfate <=> Thioredoxin disulfide + Sulfite + Adenosine 3',5'-bisphosphate (R02021, EC 1.8.4.8). Catalysed by phosphoadenosine phosphosulfate reductase: BC1002_0695.
4) Sulfite <=> Hydrogen sulfide. Hydrogen sulfide + 3 NADP+ + 3 H2O <=> Sulfite + 3 NADPH + 3 H+ (R00858, EC 1.8.1.2). Catalysed by sulfite reductase (NADPH) flavoprotein alpha-component: BC1002_1535, BC1002_6043; sulfite reductase (NADPH) hemoprotein beta-component: BC1002_0693, BC1002_6042.

## Catechol ortho-cleavage, catechol => 3-oxoadipate (module M00568, complete in this genome)
1) Catechol <=> cis,cis-Muconate. Catechol + Oxygen <=> cis,cis-Muconate (R00817, EC 1.13.11.1). Catalysed by catechol 1,2-dioxygenase: BC1002_2313.
2) cis,cis-Muconate <=> (S)-5-Oxo-2,5-dihydrofuran-2-acetate (R06989, EC 5.5.1.1). Catalysed by muconate cycloisomerase: BC1002_2315, BC1002_4686.
3) (S)-5-Oxo-2,5-dihydrofuran-2-acetate <=> 2-Oxo-2,3-dihydrofuran-5-acetate (R06990, EC 5.3.3.4). Catalysed by muconolactone D-isomerase: BC1002_2314.
4) 2-Oxo-2,3-dihydrofuran-5-acetate <=> 3-Oxoadipate. 2-Oxo-2,3-dihydrofuran-5-acetate + H2O <=> 3-Oxoadipate (R02991, EC 3.1.1.24). Catalysed by 3-oxoadipate enol-lactonase: BC1002_0214, BC1002_4569.

## Ectoine degradation, ectoine => aspartate (module M00919, complete in this genome)
1) Ectoine <=> N(alpha)-Acetyl-L-2,4-diaminobutyrate. Ectoine + H2O <=> N(alpha)-Acetyl-L-2,4-diaminobutyrate (R09800, EC 3.5.4.44). Catalysed by ectoine hydrolase: BC1002_4838.
2) N(alpha)-Acetyl-L-2,4-diaminobutyrate <=> L-2,4-Diaminobutanoate. N(alpha)-Acetyl-L-2,4-diaminobutyrate + H2O <=> L-2,4-Diaminobutanoate + Acetate (R09801, EC 3.5.1.125). Catalysed by N2-acetyl-L-2,4-diaminobutanoate deacetylase: BC1002_4847.
3) L-2,4-Diaminobutanoate <=> L-Aspartate 4-semialdehyde. L-Glutamate + L-Aspartate 4-semialdehyde <=> 2-Oxoglutarate + L-2,4-Diaminobutanoate (R06977, EC 2.6.1.76). Catalysed by L-2,4-diaminobutyrate transaminase: BC1002_4844.
4) L-Aspartate 4-semialdehyde <=> L-Aspartate. L-Aspartate 4-semialdehyde + NAD+ + H2O <=> L-Aspartate + NADH + H+ (R09805, EC 1.2.1.-). Catalysed by aspartate-semialdehyde dehydrogenase: BC1002_4845.

## Anthranilate degradation, anthranilate => catechol (module M00637, complete in this genome)
1) Anthranilate <=> Catechol. Anthranilate + Oxygen + NADH + H+ <=> Catechol + Ammonia + CO2 + NAD+ (R00823, EC 1.14.12.1). Catalysed by anthranilate 1,2-dioxygenase (deaminating, decarboxylating) large subunit: BC1002_0157, BC1002_7007; anthranilate 1,2-dioxygenase (deaminating, decarboxylating) small subunit: BC1002_7006; anthranilate 1,2-dioxygenase reductase component: BC1002_7005. Alternatively: Anthranilate + Oxygen + NADPH + H+ <=> Catechol + Ammonia + CO2 + NADP+ (R00825, EC 1.14.12.1). Catalysed by anthranilate 1,2-dioxygenase (deaminating, decarboxylating) large subunit: BC1002_0157, BC1002_7007; anthranilate 1,2-dioxygenase (deaminating, decarboxylating) small subunit: BC1002_7006; anthranilate 1,2-dioxygenase reductase component: BC1002_7005.

## Phosphate acetyltransferase-acetate kinase pathway, acetyl-CoA => acetate (module M00579, complete in this genome)
1) Acetyl-CoA <=> Acetyl phosphate. Acetyl-CoA + Orthophosphate <=> CoA + Acetyl phosphate (R00230, EC 2.3.1.8). Catalysed by phosphate acetyltransferase: BC1002_5542.
2) Acetyl phosphate <=> Acetate. ATP + Acetate <=> ADP + Acetyl phosphate (R00315, EC 2.7.2.1). Catalysed by acetate kinase: BC1002_3880, BC1002_5543.

## Reductive citrate cycle (Arnon-Buchanan cycle) (module M00173, partly present)
1) Acetyl-CoA <=> Pyruvate. Reaction R01196 or R10866. No gene is listed for this step.
2) Pyruvate <=> Phosphoenolpyruvate. ATP + Pyruvate + H2O <=> AMP + Phosphoenolpyruvate + Orthophosphate (R00199, EC 2.7.9.2). Catalysed by pyruvate, water dikinase: BC1002_1756.
3) Phosphoenolpyruvate <=> Oxaloacetate. Orthophosphate + Oxaloacetate <=> H2O + Phosphoenolpyruvate + CO2 (R00345, EC 4.1.1.31). Catalysed by phosphoenolpyruvate carboxylase: BC1002_0773.
4) Oxaloacetate <=> (S)-Malate. Reaction R00342 (BC1002_5195), as in step 8 of module M00982.
5) (S)-Malate <=> Fumarate. Reaction R01082 (BC1002_1030, BC1002_2178), as in step 7 of module M00982.
6) Fumarate <=> Succinate. Reaction R02164 (BC1002_5199, BC1002_5200, BC1002_6385, BC1002_5197, BC1002_5198), as in step 6 of module M00982.
7) Succinate <=> Succinyl-CoA. ATP + Succinate + CoA <=> ADP + Orthophosphate + Succinyl-CoA (R00405, EC 6.2.1.5). Catalysed by succinyl-CoA synthetase alpha subunit: BC1002_2552; succinyl-CoA synthetase beta subunit: BC1002_2553.
8) Succinyl-CoA <=> 2-Oxoglutarate. Reaction R01197. No gene is listed for this step.
9) 2-Oxoglutarate <=> Isocitrate. Isocitrate + NADP+ <=> 2-Oxoglutarate + CO2 + NADPH + H+ (R00267, EC 1.1.1.42). Catalysed by isocitrate dehydrogenase: BC1002_0850, BC1002_2409, BC1002_4714.
10) Isocitrate <=> cis-Aconitate. Isocitrate <=> cis-Aconitate + H2O (R01900, EC 4.2.1.3). Catalysed by aconitate hydratase: BC1002_5190; aconitate hydratase 2 / 2-methylisocitrate dehydratase: BC1002_6090.
11) cis-Aconitate <=> Citrate. Citrate <=> cis-Aconitate + H2O (R01325, EC 4.2.1.3). Catalysed by aconitate hydratase: BC1002_5190; aconitate hydratase 2 / 2-methylisocitrate dehydratase: BC1002_6090.
12) Citrate <=> (3S)-Citryl-CoA. Reaction R01322. No gene is listed for this step.
13) (3S)-Citryl-CoA <=> Oxaloacetate + Acetyl-CoA. Reaction R00354. No gene is listed for this step.

## Formaldehyde assimilation, serine pathway (module M00346, partly present)
1) Glycine <=> L-Serine. 5,10-Methylenetetrahydrofolate + Glycine + H2O <=> Tetrahydrofolate + L-Serine (R00945, EC 2.1.2.1). Catalysed by glycine hydroxymethyltransferase: BC1002_0530, BC1002_3849.
2) L-Serine <=> Hydroxypyruvate. L-Serine + Glyoxylate <=> Hydroxypyruvate + Glycine (R00588, EC 2.6.1.45). Catalysed by alanine-glyoxylate transaminase / serine-glyoxylate transaminase / serine-pyruvate transaminase: BC1002_0556, BC1002_5143.
3) Hydroxypyruvate <=> D-Glycerate. D-Glycerate + NAD+ <=> Hydroxypyruvate + NADH + H+ (R01388, EC 1.1.1.81). Catalysed by glyoxylate/hydroxypyruvate/2-ketogluconate reductase: BC1002_1691, BC1002_2160; glyoxylate/hydroxypyruvate reductase: BC1002_0185, BC1002_4545.
4) D-Glycerate <=> 2-Phospho-D-glycerate. D-Glycerate + ATP <=> 2-Phospho-D-glycerate + ADP (R08572, EC 2.7.1.165). Catalysed by glycerate 2-kinase: BC1002_1453.
5) 2-Phospho-D-glycerate <=> Phosphoenolpyruvate. 2-Phospho-D-glycerate <=> Phosphoenolpyruvate + H2O (R00658, EC 4.2.1.11). Catalysed by enolase 1/2/3: BC1002_1872.
6) Phosphoenolpyruvate <=> Oxaloacetate. Reaction R00345 (BC1002_0773), as in step 3 of module M00173.
7) Oxaloacetate <=> (S)-Malate. Reaction R00342 (BC1002_5195), as in step 8 of module M00982.
8) (S)-Malate <=> L-Malyl-CoA. Reaction R01256. No gene is listed for this step.
9) L-Malyl-CoA <=> Glyoxylate. Reaction R00473. No gene is listed for this step.
10) Glyoxylate <=> Glycine. Reaction R00588 (BC1002_0556, BC1002_5143), as in step 2 of module M00346.

## Phenylacetate degradation, phenylaxetate => acetyl-CoA/succinyl-CoA (module M00878, partly present)
1) Phenylacetic acid <=> Phenylacetyl-CoA. ATP + Phenylacetic acid + CoA <=> AMP + Diphosphate + Phenylacetyl-CoA (R02539, EC 6.2.1.30). Catalysed by phenylacetate-CoA ligase: BC1002_2748, BC1002_6720.
2) Phenylacetyl-CoA <=> 2-(1,2-Epoxy-1,2-dihydrophenyl)acetyl-CoA. Phenylacetyl-CoA + Oxygen + NADPH + H+ <=> 2-(1,2-Epoxy-1,2-dihydrophenyl)acetyl-CoA + H2O + NADP+ (R09838, EC 1.14.13.149). Catalysed by ring-1,2-phenylacetyl-CoA epoxidase subunit PaaA: BC1002_2915, BC1002_6728; ring-1,2-phenylacetyl-CoA epoxidase subunit PaaB: BC1002_2916, BC1002_6727; ring-1,2-phenylacetyl-CoA epoxidase subunit PaaC: BC1002_2917, BC1002_6726; ring-1,2-phenylacetyl-CoA epoxidase subunit PaaD: BC1002_2918, BC1002_6725; ring-1,2-phenylacetyl-CoA epoxidase subunit PaaE: BC1002_2919, BC1002_6724.
3) 2-(1,2-Epoxy-1,2-dihydrophenyl)acetyl-CoA <=> 2-Oxepin-2(3H)-ylideneacetyl-CoA (R09837, EC 5.3.3.18). Catalysed by 2-(1,2-epoxy-1,2-dihydrophenyl)acetyl-CoA isomerase: BC1002_2746.
4) 2-Oxepin-2(3H)-ylideneacetyl-CoA <=> 3-Oxo-5,6-dehydrosuberyl-CoA semialdehyde. Reaction R09836. No gene is listed for this step.
5) 3-Oxo-5,6-dehydrosuberyl-CoA semialdehyde <=> 3-Oxo-5,6-dehydrosuberyl-CoA. Reaction R09820. No gene is listed for this step.
6) 3-Oxo-5,6-dehydrosuberyl-CoA <=> 5-Carboxy-2-pentenoyl-CoA. 3-Oxo-5,6-dehydrosuberyl-CoA + CoA <=> 5-Carboxy-2-pentenoyl-CoA + Acetyl-CoA (R09839, EC 2.3.1.223). Catalysed by 2-(1,2-epoxy-1,2-dihydrophenyl)acetyl-CoA isomerase: BC1002_2746.
7) 5-Carboxy-2-pentenoyl-CoA <=> (3S)-3-Hydroxyadipyl-CoA. 5-Carboxy-2-pentenoyl-CoA + H2O <=> (3S)-3-Hydroxyadipyl-CoA (R06942, EC 4.2.1.17). Catalysed by enoyl-CoA hydratase: BC1002_2744.
8) (3S)-3-Hydroxyadipyl-CoA <=> 3-Oxoadipyl-CoA. (3S)-3-Hydroxyadipyl-CoA + NAD+ <=> 3-Oxoadipyl-CoA + NADH + H+ (R06941, EC 1.1.1.157). Catalysed by 3-hydroxybutyryl-CoA dehydrogenase: BC1002_0984, BC1002_5178, BC1002_6721.
9) 3-Oxoadipyl-CoA <=> Succinyl-CoA. Succinyl-CoA + Acetyl-CoA <=> CoA + 3-Oxoadipyl-CoA (R00829, EC 2.3.1.16, 2.3.1.174). Catalysed by acetyl-CoA acyltransferase: BC1002_0382; 3-oxoadipyl-CoA thiolase: BC1002_3483, BC1002_6722.

## Nicotinate degradation, nicotinate => fumarate (module M00622, partly present)
1) Nicotinate <=> 6-Hydroxynicotinate. Nicotinate + H2O + 2 Ferricytochrome <=> 6-Hydroxynicotinate + 2 Ferrocytochrome + 2 H+ (R09473, EC 1.17.2.1). Catalysed by nicotinate dehydrogenase subunit A: BC1002_5511; nicotinate dehydrogenase subunit B: BC1002_5510.
2) 6-Hydroxynicotinate <=> 2,5-Dihydroxypyridine. Reaction R08764. No gene is listed for this step.
3) 2,5-Dihydroxypyridine <=> N-Formylmaleamic acid. Reaction R09125. No gene is listed for this step.
4) N-Formylmaleamic acid <=> Maleamate. Reaction R09126. No gene is listed for this step.
5) Maleamate <=> Maleic acid. Maleic acid + Ammonia <=> Maleamate + H2O (R03540, EC 3.5.1.107). Catalysed by maleamate amidohydrolase: BC1002_4867.
6) Maleic acid <=> Fumarate (R01087, EC 5.2.1.1). Catalysed by maleate isomerase: BC1002_4833, BC1002_6021.

## Galacturonate degradation, bacteria, galacturonate => pyruvate + glyceraldehyde-3P (module M00631, partly present)
1) D-Galacturonate <=> D-Tagaturonate. Reaction R01983. No gene is listed for this step.
2) D-Tagaturonate <=> D-Altronate. D-Altronate + NAD+ <=> D-Tagaturonate + NADH + H+ (R02555, EC 1.1.1.58). Catalysed by tagaturonate reductase: BC1002_6155.
3) D-Altronate <=> 2-Dehydro-3-deoxy-D-gluconate. Reaction R01540. No gene is listed for this step.
4) 2-Dehydro-3-deoxy-D-gluconate <=> 2-Dehydro-3-deoxy-6-phospho-D-gluconate. ATP + 2-Dehydro-3-deoxy-D-gluconate <=> ADP + 2-Dehydro-3-deoxy-6-phospho-D-gluconate (R01541, EC 2.7.1.45). Catalysed by 2-dehydro-3-deoxygluconokinase: BC1002_1418, BC1002_1693.
5) 2-Dehydro-3-deoxy-6-phospho-D-gluconate <=> Pyruvate + D-Glyceraldehyde 3-phosphate. Reaction R05605 (BC1002_2635), as in step 4 of module M00008.

## Dimethylsulfoniopropionate (DMSP) degradation, demethylation pathway, DMSP => methanethiol (module M00990, partly present)
1) S,S-Dimethyl-beta-propiothetin <=> 3-(Methylthio)propanoate. Reaction R10333. No gene is listed for this step.
2) 3-(Methylthio)propanoate <=> 3-(Methylthio)propanoyl-CoA. ATP + 3-(Methylthio)propanoate + CoA <=> AMP + Diphosphate + 3-(Methylthio)propanoyl-CoA (R10820, EC 6.2.1.44). Catalysed by 3-(methylthio)propionyl---CoA ligase: BC1002_1472, BC1002_3449, BC1002_5285.
3) 3-(Methylthio)propanoyl-CoA <=> 3-(Methylthio)acryloyl-CoA. 3-(Methylthio)propanoyl-CoA + Acceptor <=> 3-(Methylthio)acryloyl-CoA + Reduced acceptor (R11130, EC 1.3.99.41). Catalysed by 3-(methylsulfanyl)propanoyl-CoA dehydrogenase: BC1002_0380, BC1002_2213, BC1002_3437.
4) 3-(Methylthio)acryloyl-CoA <=> Methanethiol + Acetaldehyde. Reaction R10936. No gene is listed for this step.

## Further reactions
- Acetyl-CoA <=> Malonyl-CoA. ATP + Acetyl-CoA + HCO3- <=> ADP + Orthophosphate + Malonyl-CoA (R00742, EC 6.4.1.2). Catalysed by acetyl-CoA carboxylase, biotin carboxylase subunit: BC1002_2683; acetyl-CoA carboxylase carboxyl transferase subunit alpha: BC1002_1821; acetyl-CoA carboxylase carboxyl transferase subunit beta: BC1002_5214; acetyl-CoA carboxylase biotin carboxyl carrier protein: BC1002_2682.
- 3-Hydroxypropionyl-CoA <=> Propenoyl-CoA. 3-Hydroxypropionyl-CoA <=> Propenoyl-CoA + H2O (R03045, EC 4.2.1.17). Catalysed by enoyl-CoA hydratase: BC1002_2744.
- (R)-Methylmalonyl-CoA <=> Succinyl-CoA (R00833, EC 5.4.99.2). Catalysed by methylmalonyl-CoA mutase: BC1002_5644.
- 3-Methylfumaryl-CoA <=> (3S)-Citramalyl-CoA. 3-Methylfumaryl-CoA + H2O <=> (3S)-Citramalyl-CoA (R09282, EC 4.2.1.153). Catalysed by 3-methylfumaryl-CoA hydratase: BC1002_5321, BC1002_5361.
- Crotonoyl-CoA <=> (S)-3-Hydroxybutanoyl-CoA. (S)-3-Hydroxybutanoyl-CoA <=> Crotonoyl-CoA + H2O (R03026, EC 4.2.1.17). Catalysed by enoyl-CoA hydratase: BC1002_2744.
- (S)-3-Hydroxybutanoyl-CoA <=> Acetoacetyl-CoA. (S)-3-Hydroxybutanoyl-CoA + NAD+ <=> Acetoacetyl-CoA + NADH + H+ (R01975, EC 1.1.1.35). Catalysed by 3-hydroxyacyl-CoA dehydrogenase: BC1002_0381, BC1002_1473, BC1002_1988, BC1002_4079.
- Acetoacetyl-CoA <=> Acetyl-CoA. 2 Acetyl-CoA <=> CoA + Acetoacetyl-CoA (R00238, EC 2.3.1.16, 2.3.1.9). Catalysed by acetyl-CoA C-acetyltransferase: BC1002_0196, BC1002_1214, BC1002_1413, BC1002_1419, BC1002_1474, BC1002_4068, BC1002_4078, BC1002_5652; acetyl-CoA acyltransferase: BC1002_0382.
- 2-Hydroxymuconate <=> gamma-Oxalocrotonate (R03966, EC 5.3.2.6). Catalysed by 4-oxalocrotonate tautomerase: BC1002_3699, BC1002_5122.
- 2-Hydroxymuconate semialdehyde <=> 2-Hydroxy-2,4-pentadienoate. 2-Hydroxy-2,4-pentadienoate + Formate <=> 2-Hydroxymuconate semialdehyde + H2O (R02604, EC 3.7.1.9). Catalysed by 2-hydroxymuconate-semialdehyde hydrolase: BC1002_4118.
- 2-Hydroxy-5-methyl-cis,cis-muconate <=> 2-Oxo-5-methyl-cis-muconate (R05389, EC 5.3.2.6). Catalysed by 4-oxalocrotonate tautomerase: BC1002_3699, BC1002_5122.
- 2-Hydroxy-5-methyl-cis,cis-muconic semialdehyde <=> 2-Hydroxy-cis-hex-2,4-dienoate. 2-Hydroxy-5-methyl-cis,cis-muconic semialdehyde + H2O <=> Formate + 2-Hydroxy-cis-hex-2,4-dienoate (R05865, EC 3.7.1.9). Catalysed by 2-hydroxymuconate-semialdehyde hydrolase: BC1002_4118.
- Acetoacetyl-CoA <=> (R)-3-Hydroxybutanoyl-CoA. (R)-3-Hydroxybutanoyl-CoA + NADP+ <=> Acetoacetyl-CoA + NADPH + H+ (R01977, EC 1.1.1.36). Catalysed by acetoacetyl-CoA reductase: BC1002_1414, BC1002_3301, BC1002_6070, BC1002_6131, BC1002_6627.
- (R)-3-Hydroxybutanoyl-CoA <=> Crotonoyl-CoA. (R)-3-Hydroxybutanoyl-CoA <=> Crotonoyl-CoA + H2O (R03027, EC 4.2.1.55). Catalysed by 3-hydroxybutyryl-CoA dehydratase: BC1002_3440, BC1002_5759, BC1002_5762.
- Oxaloacetate + Acetyl-CoA <=> Citrate. Citrate + CoA <=> Acetyl-CoA + H2O + Oxaloacetate (R00351, EC 2.3.3.1, 2.3.3.5). Catalysed by citrate synthase: BC1002_2442, BC1002_4096, BC1002_5202; 2-methylcitrate synthase: BC1002_3338, BC1002_5193.
- Isocitrate <=> Oxalosuccinate. Isocitrate + NADP+ <=> Oxalosuccinate + NADPH + H+ (R01899, EC 1.1.1.42). Catalysed by isocitrate dehydrogenase: BC1002_0850, BC1002_2409, BC1002_4714.
- Oxalosuccinate <=> 2-Oxoglutarate. Oxalosuccinate <=> 2-Oxoglutarate + CO2 (R00268, EC 1.1.1.42). Catalysed by isocitrate dehydrogenase: BC1002_0850, BC1002_2409, BC1002_4714.
- 2-Oxoglutarate <=> L-Glutamate. L-Glutamate + NADP+ + H2O <=> 2-Oxoglutarate + Ammonia + NADPH + H+ (R00248, EC 1.4.1.13, 1.4.1.3). Catalysed by glutamate dehydrogenase (NAD(P)+): BC1002_2630; glutamate synthase (NADPH) large chain: BC1002_2846; glutamate synthase (NADPH) small chain: BC1002_2845.
- 5-Oxopentanoate <=> Glutarate. 5-Oxopentanoate + NAD+ + H2O <=> Glutarate + NADH + H+ (R02401, EC 1.2.1.20). Catalysed by succinate-semialdehyde dehydrogenase / glutarate-semialdehyde dehydrogenase: BC1002_1636, BC1002_4059, BC1002_4154, BC1002_4549, BC1002_6970.
- Glutarate <=> Glutaryl-CoA. Glutarate + Succinyl-CoA <=> Glutaryl-CoA + Succinate (R13035, EC 2.8.3.-). Catalysed by glutaryl-CoA transferase: BC1002_2062.
- Glutaryl-CoA <=> Crotonoyl-CoA. Glutaryl-CoA + Electron-transferring flavoprotein <=> Crotonoyl-CoA + Reduced electron-transferring flavoprotein + CO2 (R02488, EC 1.3.8.6). Catalysed by glutaryl-CoA dehydrogenase: BC1002_0541.
- L-Lysine <=> D-Lysine (R00460, EC 5.1.1.10). Catalysed by amino-acid racemase: BC1002_1909.
- D-Lysine <=> 6-Amino-2-oxohexanoate (R13034). Catalysed by D-lysine oxidase: BC1002_4445, BC1002_4528.
- Delta1-Piperideine-2-carboxylate <=> L-Pipecolate. L-Pipecolate + NADP+ <=> Delta1-Piperideine-2-carboxylate + NADPH + H+ (R02203, EC 1.5.1.1). Catalysed by 1-piperideine-2-carboxylate/1-pyrroline-2-carboxylate reductase [NAD(P)H]: BC1002_3728.
- L-2-Aminoadipate 6-semialdehyde <=> L-2-Aminoadipate (R13037). Catalysed by L-aminoadipate-semialdehyde dehydrogenase: BC1002_5332.
- CO2 <=> Formylmethanofuran. Formylmethanofuran + 2 Oxidized ferredoxin + H2O <=> Methanofuran + 2 Reduced ferredoxin + CO2 + 2 H+ (R03015, EC 1.2.7.12). Catalysed by formylmethanofuran dehydrogenase subunit A: BC1002_3199; formylmethanofuran dehydrogenase subunit B: BC1002_3200; formylmethanofuran dehydrogenase subunit C: BC1002_3197.
- Formylmethanofuran <=> 5-Formyl-5,6,7,8-tetrahydromethanopterin. Formylmethanofuran + 5,6,7,8-Tetrahydromethanopterin <=> Methanofuran + 5-Formyl-5,6,7,8-tetrahydromethanopterin (R03390, EC 2.3.1.101). Catalysed by formylmethanofuran--tetrahydromethanopterin N-formyltransferase: BC1002_3198.
- 5-Formyl-5,6,7,8-tetrahydromethanopterin <=> 5,10-Methenyltetrahydromethanopterin. 5,10-Methenyltetrahydromethanopterin + H2O <=> 5-Formyl-5,6,7,8-tetrahydromethanopterin + H+ (R03464, EC 3.5.4.27). Catalysed by methenyltetrahydromethanopterin cyclohydrolase: BC1002_3223.
- Acetate <=> Acetyl-CoA. ATP + Acetate + CoA <=> AMP + Diphosphate + Acetyl-CoA (R00235, EC 6.2.1.1). Catalysed by acetyl-CoA synthetase: BC1002_1033, BC1002_1985, BC1002_4209.
- 10-Formyltetrahydrofolate <=> 5,10-Methenyltetrahydrofolate. 5,10-Methenyltetrahydrofolate + H2O <=> 10-Formyltetrahydrofolate + H+ (R01655, EC 3.5.4.9). Catalysed by methylenetetrahydrofolate dehydrogenase (NADP+) / methenyltetrahydrofolate cyclohydrolase: BC1002_1906.
- 5,10-Methenyltetrahydrofolate <=> 5,10-Methylenetetrahydrofolate. 5,10-Methylenetetrahydrofolate + NADP+ <=> 5,10-Methenyltetrahydrofolate + NADPH (R01220, EC 1.5.1.5). Catalysed by methylenetetrahydrofolate dehydrogenase (NADP+) / methenyltetrahydrofolate cyclohydrolase: BC1002_1906.
